modelGb1_bin17 (Angione-Lab/XTREAM-WP2-metabolic-modelling): Exchange and demand reactions
Organism: an organism or community that the file does not name
93 reactions.

Boundary reactions, extracellular space, both ways: Meso-2,6-Diaminoheptanedioate; 2-Oxobutanoate; 3 hydroxyhexanoic acid; Acetate; Acetaldehyde; N-Acetyl-D-mannosamine; Ala L glu L; D-Alanyl-D-alanine; Calcium; Cellulose (n=4 repeating units); Cys Gly; Chorismate; Citrate; Chloride; CMP; CO2; Carbon monoxide; Coenzyme A; Co2+; Copper; Dodecanoate (n-C12:0); Ethanol; Fe2+; Iron (Fe3+); Ferrypyoverdine P putida KT2440 specific; Folate; Formate; Glycerophosphoglycerol; D-Galactarate; D-Glucosamine 6-phosphate; D-Glucose; D-Glutamate; Gly asn L; Gly glu L; Glycerol; GMP; Reduced glutathione; Hydrogen peroxide; H2O; Hydrogen sulfide; H+; L-Histidine; L-Isoleucine; Indole; Potassium; L-Leucine; L-Lysine; D-Malate; L-Malate; Maltose; L-Methionine; Magnesium; Manganese; Nitrous oxide; Nicotinate; Ammonium; NMN; Nitrite; Nitric oxide; O2; Ornithine; Phenylacetaldehyde; Phenylethyl alcohol; L-Phenylalanine; Phosphate; Propionate (n-C3:0); L-Proline; Putrescine; Pyoverdine P putida specific; D-Ribose; Riboflavin C17H20N4O6; L-Rhamnose; Salmochelin-S4; Salmochelin-S4-Fe-III; D-Sorbitol; Sulfite; Succinate; D-tartrate; L-tartrate; Thiamin; L-Threonine; Toluene; Trehalose; L-Tryptophan; Thiosulfate; Tetradecenoate (n-C14:1); L-Tyrosine; UDP-N-acetyl-3-O-(1-carboxyvinyl)-D-glucosamine; Undecaprenyl phosphate; Uracil; L-Valine; D-Xylose; Zinc.